AGORA2 Salmonella enterica subsp enterica serovar Heidelberg str CFSAN00328: Methionine and cysteine metabolism
Organism: Salmonella enterica subsp enterica serovar Heidelberg str CFSAN00328
20 reactions and 22 genes.

1. Methyltransferase (5MTHCYST), EC 2.1.1.-
   5 Methyltetrahydropteroyltri L glutamate + S-Adenosyl-L-homocysteine + proton ⇌ S-Adenosyl-L-methionine + Tetrahydropteroyltri L glutamate  (cytosol)
   Genes: CFSAN00328_RS39235

2. S-adenosylhomocysteine nucleosidase reversible (AHCYSNS_r), EC 3.2.2.9
   S-Adenosyl-L-homocysteine + Water ⇌ Adenine + S-Ribosyl-L-homocysteine  (cytosol)
   Genes: CFSAN00328_RS30605 and CFSAN00328_RS30605

3. S-ribosylhomocysteine cleavage enzyme (RHCCE), EC 4.4.1.21
   S-Ribosyl-L-homocysteine → 4,5-dihydroxy-2,3-pentanedione + L-homocysteine  (cytosol)
   Genes: CFSAN00328_RS37700

4. Cystathionine Beta-Synthase (CYSTS), EC 4.2.1.22
   L-homocysteine + L-serine → L-cystathionine + Water  (cytosol)
   Genes: 1182170.3.2044_7.peg or 1182170.3.2055_5.peg

5. cystathionine b-lyase (CYSTL), EC 4.4.1.8
   L-cystathionine + Water → L-homocysteine + Ammonium + Pyruvate  (cytosol)
   Genes: CFSAN00328_RS29265

6. Methionine Synthase (METS), EC 2.1.1.13
   5-Methyltetrahydrofolate + L-homocysteine → proton + L-methionine + 5,6,7,8-Tetrahydrofolate  (cytosol)
   Genes: 1182170.3.79.peg

7. Methionine Adenosyltransferase (METAT), EC 2.5.1.6
   ATP + Water + L-methionine → S-Adenosyl-L-methionine + hydrogenphosphate + Diphosphate  (cytosol)
   Genes: CFSAN00328_RS28910

8. L-methionine-S-oxide reductase, reversible (METSOXR1r), EC 1.8.4.13, 1.8.4.14
   L-Methionine Sulfoxide + Reduced thioredoxin ⇌ Water + L-methionine + Oxidized thioredoxin  (cytosol)
   Genes: CFSAN00328_RS36920

9. cysteine synthase (Thiosulfate) (CYSS3r), EC 2.5.1.47
   O-Acetyl-L-serine + Reduced thioredoxin + thiosulfate(2-) ⇌ Acetate + L-cysteine + proton + Sulfite + Oxidized thioredoxin  (cytosol)
   Genes: CFSAN00328_RS33630

10. Cysteine Desulfhydrase (CYSDS), EC 4.4.1.1
   L-cysteine + Water → Hydrogen sulfide + Ammonium + Pyruvate  (cytosol)
   Genes: CFSAN00328_RS29265

11. cysteine synthase (CYSS), EC 2.5.1.47
   O-Acetyl-L-serine + Hydrogen sulfide → Acetate + L-cysteine + proton  (cytosol)
   Genes: 1182170.3.2044_7.peg or 1182170.3.2055_5.peg

12. O-Acetyl-L-homoserine succinate-lyase (adding cysteine) (METB1), EC 2.5.1.48
   O-Acetyl-L-homoserine + L-cysteine → Acetate + L-cystathionine + proton  (cytosol)
   Genes: 1182170.3.1207.peg

13. O-succinylhomoserine lyase reversible (SHSL1r), EC 4.2.99.9
   L-cysteine + O-Succinyl-L-homoserine ⇌ L-cystathionine + proton + Succinate  (cytosol)
   Genes: CFSAN00328_RS29715

14. O-succinylhomoserine lyase (elimination), reversible (SHSL4r), EC 4.2.99.9
   Water + O-Succinyl-L-homoserine ⇌ 2-Oxobutanoate + proton + Ammonium + Succinate  (cytosol)
   Genes: CFSAN00328_RS29715

15. 5 methyltetrahydropteroyltriglutamate homocysteine S methyltransferase (MTHPTGHM), EC 2.1.1.14
   5 Methyltetrahydropteroyltri L glutamate + L-homocysteine → L-methionine + Tetrahydropteroyltri L glutamate  (cytosol)
   Genes: 1182170.3.3226_18.peg

16. homoserine O-succinyltransferase (HSST), EC 2.3.1.46
   L-homoserine + Succinyl-CoA → Coenzyme A + O-Succinyl-L-homoserine  (cytosol)
   Genes: 1182170.3.71.peg

17. RE3009C
   Phosphoadenosine phosphosulfate + Reduced thioredoxin → 2 proton + adenosine 3,5-bismonophosphate(4-) + Sulfite + Oxidized thioredoxin  (cytosol)
   Genes: unknown gene and CFSAN00328_RS32410

18. Serine acetyltransferase (EC 2.3.1.30) (SERATi)
   Acetyl-CoA + L-serine → O-Acetyl-L-serine + Coenzyme A  (cytosol)
   Genes: 1182170.3.460_1.peg or 1182170.3.89_1.peg

19. 2-keto-4-methylthiobutyrate transamination (UNK3), EC 2.6.1.5, 2.6.1.57
   2-keto-4-methylthiobutyrate + L-glutamate → 2-Oxoglutarate + L-methionine  (cytosol)
   Genes: CFSAN00328_RS39005

20. L-Serine Ammonia-Lyase Ec:4.3.1.17 (r0060)
   L-serine → Ammonium + Pyruvate  (cytosol)
   Genes: (CFSAN00328_RS25505 or CFSAN00328_RS27565 or CFSAN00328_RS40580 or CFSAN00328_RS28270) and (CFSAN00328_RS27565 or CFSAN00328_RS25505 or CFSAN00328_RS40580 or CFSAN00328_RS28270)